Transport, solvent extrusion in an organism or community that the file does not name
Subsystem of P2_F9 (Mvgnu/glyclact), a genome-scale metabolic model of an organism or community that the file does not name. It holds 4 reactions and 3 genes.
The model file names no subsystems; reactions are grouped by the subsystem or pathway that their identifiers have in BiGG, VMH, KEGG or MetaCyc, so a group may be only a fragment of its pathway.

1. Formaldehyde extrusion  pp (FALDtpp2)
   Formaldehyde [cytosol] + H+ [periplasm] -> Formaldehyde [periplasm] + H+ [cytosol]
   Genes: MMFFGEPD_03849 or MMFFGEPD_04200

2. Indole 3 acetic acid export  periplasm (IND3ACtpp)
   H+ [periplasm] + Indole 3 acetate [cytosol] -> H+ [cytosol] + Indole 3 acetate [periplasm]

3. Toluene  transport out via proton antiport  cytosolperiplasm (TOLt7)
   H+ [periplasm] + Toluene [cytosol] -> H+ [cytosol] + Toluene [periplasm]
   Genes: MMFFGEPD_05208

4. Tetracycline Efflux  MSF (TTRCYCt7pp)
   H+ [periplasm] + Tetracycline [cytosol] -> H+ [cytosol] + Tetracycline [periplasm]
   Genes: MMFFGEPD_05208